Nitrogen metabolism in Pseudomonas aeruginosa PAO1
Subsystem of pair4_20-220GAP (csiro/PLUM), a genome-scale metabolic model of Pseudomonas aeruginosa PAO1. It holds 4 reactions and 6 genes.
The model file names no subsystems; reactions are grouped by the subsystem or pathway that their identifiers have in BiGG, VMH, KEGG or MetaCyc, so a group may be only a fragment of its pathway.

1. allantoinase, EC 3.5.2.5
   Allantoin + H2O -> Allantoate + H+  (cytosol)

2. Cyanate aminohydrolase, EC 4.2.1.104
   Cyanate + 3 H+ + Bicarbonate -> 2 CO2 + Ammonium  (cytosol)
   Genes: cynS [PA2052]

3. nitrite reductase (NO forming)
   Ferrocytochrome c + 2 H+ + Nitrite -> Ferricytochrome c + H2O + Nitric oxide  (cytosol)
   Genes: nirF [PA0516] and nirJ [PA0511] and nirL [PA0514] and nirS [PA0519]

4. Ureidoglycolate hydrolase, EC 3.5.1.116, 3.5.3.19
   H2O + 2 H+ + (-)-Ureidoglycolate -> CO2 + Glyoxylate + 2 Ammonium  (cytosol)
   Genes: PA1514

Genes: cynS, nirF, nirJ, nirL, nirS, PA1514